AGORA 1.03 Bacteroides stercoris ATCC 43183: Tyrosine metabolism
Organism: Bacteroides stercoris ATCC 43183
6 reactions and 2 genes.

1. Arogenate dehydrogenase (NAD+)
   L-Arogenate + NAD+ ⇌ CO2 + NADH + L-tyrosine  (cytosol)
   Genes: 449673.7.peg.3255

2. Tyrosine Transaminase, EC 2.6.1.1, 2.6.1.5, 2.6.1.57
   2-Oxoglutarate + L-tyrosine ⇌ 3-(4-hydroxyphenyl)pyruvate + L-glutamate(1-)  (cytosol)
   Genes: 449673.7.peg.1518

3. indolepyruvate ferredoxin oxidoreductase (hydroxyphenylpyvurate)
   3-(4-hydroxyphenyl)pyruvate + CoA + Oxidized ferredoxin + H+ ⇌ CO2 + Reduced ferredoxin + 4-Hydroxyphenylacetyl-CoA  (cytosol)

4. phenylacetate-CoA ligase (hydroxyphenylacetate)
   4-hydroxyphenylacetate + ATP + CoA ⇌ AMP + 4-Hydroxyphenylacetyl-CoA + Diphosphate  (cytosol)

5. prephenate dehydrogenase, EC 1.3.1.12
   NAD+ + Prephenate → 3-(4-hydroxyphenyl)pyruvate + CO2 + NADH  (cytosol)
   Genes: 449673.7.peg.3255

6. PrephenateNADP+ oxidoreductase(decarboxylating), EC 1.3.1.13
   NADP+ + Prephenate → 3-(4-hydroxyphenyl)pyruvate + CO2 + NADPH  (cytosol)
   Genes: 449673.7.peg.3255